AGORA2 Bacteroides vulgatus ERR2230079: Folate metabolism
Organism: Bacteroides vulgatus ERR2230079
25 reactions and 22 genes.

1. 4-amino-4-deoxychorismate synthase (ADCS), EC 2.6.1.85
   chorismate + L-glutamine -> 4-amino-4-deoxychorismate + L-glutamate  (cytosol)
   Genes: ERR2230079.contigs.RAST.CDS.4066 or ERR2230079.contigs.RAST.CDS.4066 or ERR2230079.contigs.RAST.CDS.2412

2. 4-aminobenzoate synthase (ADCL), EC 4.1.3.38
   4-amino-4-deoxychorismate -> 4-Aminobenzoate + H+ + Pyruvate  (cytosol)
   Genes: ERR2230079.contigs.RAST.CDS.2413

3. dihydropteroate synthase (DHPS), EC 2.5.1.15
   2-Amino-4-hydroxy-6-hydroxymethyl-7,8-dihydropteridine + 4-Aminobenzoate -> Dihydropteroate + H2O  (cytosol)
   Genes: ERR2230079.contigs.RAST.CDS.2294

4. dihydrofolate synthase (DHFS), EC 6.3.2.12
   ATP + Dihydropteroate + L-glutamate -> ADP + 7,8-Dihydrofolate + H+ + phosphate  (cytosol)
   Genes: ERR2230079.contigs.RAST.CDS.1854 and ERR2230079.contigs.RAST.CDS.1854

5. dihydrofolate reductase (DHFOR2), EC 1.5.1.3
   7,8-Dihydrofolate + NADP+ <-> Folate + NADPH  (cytosol)
   Genes: ERR2230079.contigs.RAST.CDS.1629 or ERR2230079.contigs.RAST.CDS.368

6. Dihydrofolate Reductase (DHFR), EC 1.5.1.3
   7,8-Dihydrofolate + H+ + NADPH <-> NADP+ + 5,6,7,8-Tetrahydrofolate  (cytosol)
   Genes: ERR2230079.contigs.RAST.CDS.1629 or ERR2230079.contigs.RAST.CDS.368

7. TetrahydrofolateL-glutamate gamma-ligase (ADP-forming) (FPGS_tm), EC 6.3.2.17
   ATP + L-glutamate + 5,6,7,8-Tetrahydrofolate -> ADP + H+ + phosphate + Tetrahydrofolyl-[Glu](2)  (cytosol)
   Genes: ERR2230079.contigs.RAST.CDS.1854 and ERR2230079.contigs.RAST.CDS.1854

8. Formate-Tetrahydrofolate Ligase (FTHFL), EC 6.3.2.17
   ATP + Formate + 5,6,7,8-Tetrahydrofolate -> 10-Formyltetrahydrofolate + ADP + phosphate  (cytosol)
   Genes: ERR2230079.contigs.RAST.CDS.2779

9. Folylpolyglutamate Synthetase (10Fthf) (FPGS7), EC 6.3.2.17
   10-Formyltetrahydrofolate + ATP + 4 L-glutamate -> 10-formyltetrahydrofolate-[Glu](5) + ADP + 3 H2O + H+ + phosphate  (cytosol)
   Genes: ERR2230079.contigs.RAST.CDS.1854 and ERR2230079.contigs.RAST.CDS.1854

10. formyltetrahydrofolate deformylase (FTHFD), EC 3.5.1.10
   10-Formyltetrahydrofolate + H2O -> Formate + H+ + 5,6,7,8-Tetrahydrofolate  (cytosol)
   Genes: ERR2230079.contigs.RAST.CDS.2673

11. Glutamate formiminotransferase (EC 2.1.2.5) @ Glutamate formyltransferase (GLUFORT)
   5-Formiminotetrahydrofolate + L-glutamate <-> N-Formimidoyl-L-glutamate + H+ + 5,6,7,8-Tetrahydrofolate  (cytosol)
   Genes: ERR2230079.contigs.RAST.CDS.3020

12. Methenyltetrahydrofolate Cyclohydrolase (MTHFC), EC 3.5.4.9
   H2O + 5,10-Methenyltetrahydrofolate <-> 10-Formyltetrahydrofolate + H+  (cytosol)
   Genes: ERR2230079.contigs.RAST.CDS.2779 or (ERR2230079.contigs.RAST.CDS.1400 and ERR2230079.contigs.RAST.CDS.1400)

13. dihydropteroate synthase (FOLD3), EC 2.5.1.15
   2-Amino-4-hydroxy-6-hydroxymethyl-7,8-dihydropteridine diphosphate + 4-Aminobenzoate -> Dihydropteroate + Diphosphate  (cytosol)
   Genes: ERR2230079.contigs.RAST.CDS.2294

14. alkaline phosphatase (Dihydroneopterin) (AKP1), EC 3.1.3.1
   7,8-dihydroneopterin 3-triphosphate(4-) + 3 H2O -> Dihydroneopterin + 2 H+ + 3 phosphate  (cytosol)
   Genes: ERR2230079.contigs.RAST.CDS.4187 or ERR2230079.contigs.RAST.CDS.3973

15. dihydroneopterin aldolase (DHNPA), EC 4.1.2.25
   Dihydroneopterin -> 2-Amino-4-hydroxy-6-hydroxymethyl-7,8-dihydropteridine + glycolaldehyde  (cytosol)
   Genes: ERR2230079.contigs.RAST.CDS.3414

16. 2-amino-4-hydroxy-6-hydroxymethyldihydropteridine diphosphokinase (HPPK), EC 2.7.6.3
   2-Amino-4-hydroxy-6-hydroxymethyl-7,8-dihydropteridine + ATP -> 2-Amino-4-hydroxy-6-hydroxymethyl-7,8-dihydropteridine diphosphate + AMP + H+  (cytosol)
   Genes: ERR2230079.contigs.RAST.CDS.1741 or ERR2230079.contigs.RAST.CDS.1036

17. Meso-diaminopimelate D-dehydrogenase (DAPMDH), EC 1.4.1.16
   meso-2,6-Diaminoheptanedioate + H2O + NADP+ <-> H+ + L-2-Amino-6-oxopimelate + NADPH + Ammonium  (cytosol)
   Genes: ERR2230079.contigs.RAST.CDS.2787

18. Formiminotetrahydrofolate Cyclodeaminase (Ec 4.3.1.4) (FORTHFC), EC 3.2.1.18
   5-Formiminotetrahydrofolate + 2 H+ <-> 5,10-Methenyltetrahydrofolate + Ammonium  (cytosol)
   Genes: ERR2230079.contigs.RAST.CDS.3023

19. Methylenetetrahydrofolate Dehydrogenase (NADP) (MTHFD), EC 1.5.1.5
   5,10-Methylenetetrahydrofolate + NADP+ <-> 5,10-Methenyltetrahydrofolate + NADPH  (cytosol)
   Genes: ERR2230079.contigs.RAST.CDS.1400 and ERR2230079.contigs.RAST.CDS.1400

20. 5-Formethyltetrahydrofolate Cyclo-Ligase (FTHFCL), EC 6.3.3.2
   5-formyltetrahydrofolate(2-) + ATP -> ADP + 5,10-Methenyltetrahydrofolate + phosphate  (cytosol)
   Genes: ERR2230079.contigs.RAST.CDS.919

21. methylenetetrahydrofolate reductase NADPH2 (METFR), EC 1.5.1.20
   5-Methyltetrahydrofolate + NADP+ <-> 2 H+ + 5,10-Methylenetetrahydrofolate + NADPH  (cytosol)
   Genes: ERR2230079.contigs.RAST.CDS.275 or ERR2230079.contigs.RAST.CDS.3571

22. GTP 7, 8-8, 9-Dihydrolase (r0120), EC 3.5.4.16
   GTP + H2O -> Formamidopyrimidine nucleoside triphosphate  (cytosol)
   Genes: ERR2230079.contigs.RAST.CDS.2338

23. Formamidopyrimidine Nucleoside Triphosphate 7, 8-8, 9-Dihydrolase (r0775), EC 3.5.4.16
   Formamidopyrimidine nucleoside triphosphate + H2O -> 2,5-Diaminopyrimidine nucleoside triphosphate + Formate + H+  (cytosol)
   Genes: ERR2230079.contigs.RAST.CDS.2338

24. GTP 7, 8-8, 9-Dihydrolase (r0777), EC 3.5.4.16
   2,5-Diaminopyrimidine nucleoside triphosphate -> 2,5-Diamino-6-(5-triphosphoryl-3,4-trihydroxy-2-oxopentyl)- amino-4-oxopyrimidine  (cytosol)
   Genes: ERR2230079.contigs.RAST.CDS.2338

25. 2-Amino-4-Hydroxy-6- (Erythro-1, 2, 3-Trihydroxypropyl) Dihydropteridine Triphosphate 7, 8-8, 9-Dihydrolase (r0708), EC 3.5.4.16
   7,8-dihydroneopterin 3-triphosphate(4-) + H2O -> 2,5-Diamino-6-(5-triphosphoryl-3,4-trihydroxy-2-oxopentyl)- amino-4-oxopyrimidine  (cytosol)
   Genes: ERR2230079.contigs.RAST.CDS.2338